One subsystem of AGORA 1.03 Staphylococcus vitulinus F1028, a genome-scale metabolic model of Staphylococcus vitulinus F1028: 12 reactions and 11 genes.

1. acyl-carrier protein synthase, EC 2.7.8.7
   apoprotein + CoA -> acyl carrier protein + H+ + adenosine 3,5-bismonophosphate(4-)  (cytosol)
   Genes: g.25042.CDS.355

2. ATP:Pantothenate 4-Phosphotransferase
   ATP + pantetheine <-> ADP + H+ + Pantetheine 4-phosphate  (cytosol)
   Genes: g.25042.CDS.1401

3. Phosphopantetheine Adenylyltransferase (Ec 2.7.7.3)
   ATP + H+ + Pantetheine 4-phosphate -> Dephospho-CoA + Diphosphate  (cytosol)
   Genes: g.25042.CDS.2002

4. Dephospho Coenzyme A Kinase, EC 2.7.1.24
   ATP + Dephospho-CoA -> ADP + CoA + H+  (cytosol)
   Genes: g.25042.CDS.881

5. 2 dehydropantoate formaldehyde lyase 3 methyl 2 oxobutanoate forming
   2-Dehydropantoate <-> 3-methyl-2-oxobutanoate + formaldehyde  (cytosol)
   Genes: g.25042.CDS.1120

6. 3-methyl-2-oxobutanoate hydroxymethyltransferase, EC 2.1.2.11
   3-methyl-2-oxobutanoate + H2O + 5,10-Methylenetetrahydrofolate -> 2-Dehydropantoate + 5,6,7,8-Tetrahydrofolate  (cytosol)
   Genes: g.25042.CDS.520 or g.25042.CDS.1120

7. 2 dehydropantoate 2 reductase
   2-Dehydropantoate + H+ + NADPH <-> NADP+ + (R)-Pantoate  (cytosol)
   Genes: g.25042.CDS.1293 or g.25042.CDS.917 or g.25042.CDS.917

8. pantothenate synthase, EC 6.3.2.1
   beta-alanine + ATP + (R)-Pantoate -> AMP + H+ + (R)-Pantothenate + Diphosphate  (cytosol)
   Genes: g.25042.CDS.593

9. Pantothenate Kinase, EC 2.7.1.33
   ATP + (R)-Pantothenate -> D-4-Phosphopantothenate + ADP + H+  (cytosol)
   Genes: g.25042.CDS.1424 or g.25042.CDS.1401 or g.25042.CDS.1401

10. Phosphopantothenate-Cysteine Ligase, EC 6.3.2, 6.3.2.5
   D-4-Phosphopantothenate + ATP + L-cysteine -> N-((R)-4-Phosphopantothenoyl)-L-cysteine + AMP + H+ + Diphosphate  (cytosol)
   Genes: g.25042.CDS.204

11. Phosphopantothenoylcysteine Decarboxylase, EC 4.1.1.36
   N-((R)-4-Phosphopantothenoyl)-L-cysteine + H+ -> CO2 + Pantetheine 4-phosphate  (cytosol)
   Genes: g.25042.CDS.204 and g.25042.CDS.204

12. (R)-4-Phosphopantothenate:L-Cysteine Ligase Ec:6.3.2.5
   D-4-Phosphopantothenate + CTP + L-cysteine -> N-((R)-4-Phosphopantothenoyl)-L-cysteine + CMP + H+ + Diphosphate  (cytosol)
   Genes: g.25042.CDS.204

Subsystem: CoA synthesis